NT5023 (franciscozorrilla/melanie_screen_GEMs): ATP-driven transport
Organism: an organism or community that the file does not name
4 reactions and 10 genes.
The model file names no subsystems; reactions are grouped by the subsystem or pathway that their identifiers have in BiGG, VMH, KEGG or MetaCyc, so a group may be only a fragment of its pathway.

reaction | equation | compartment | EC | gene rule | PMID
ARGabc: L-arginine transport via ABC system | ATP [cytosol] + H2O [cytosol] + L-Arginine [extracellular space] → ADP [cytosol] + L-Arginine [cytosol] + H+ [cytosol] + Phosphate [cytosol] | several | 3.6.3.21 | LR134354_1_1803 or LR134354_1_2082 or (LR134354_1_2019 and LR134354_1_2082) | -
LYSabc: L-lysine transport via ABC system | ATP [cytosol] + H2O [cytosol] + L-Lysine [extracellular space] → ADP [cytosol] + H+ [cytosol] + L-Lysine [cytosol] + Phosphate [cytosol] | several | 3.6.3.21 | LR134354_1_2082 | -
RAFFabc: Raffinose transport via ABC system (import) | ATP [cytosol] + H2O [cytosol] + Raffinose [extracellular space] → ADP [cytosol] + H+ [cytosol] + Phosphate [cytosol] + Raffinose [cytosol] | several | - | LR134354_1_2476 | -
THRabc: L-threonine transport via ABC system | ATP [cytosol] + H2O [cytosol] + L-Threonine [extracellular space] → ADP [cytosol] + H+ [cytosol] + Phosphate [cytosol] + L-Threonine [cytosol] | several | - | (LR134354_1_1040 and LR134354_1_576) or (LR134354_1_575 and LR134354_1_576 and LR134354_1_577 and LR134354_1_578 and LR134354_1_579) | -

Genes: LR134354_1_1803, LR134354_1_2082, LR134354_1_2019, LR134354_1_2476, LR134354_1_1040, LR134354_1_576, LR134354_1_575, LR134354_1_577, LR134354_1_578, LR134354_1_579